Gut microbiome atlas model msp_0286: Reactions with no subsystem (part 3 of 3)
Organism: Ruminococcus sp. 37 24 & sp. 2789STDY5834934 (metagenomic species pangenome msp_0286)
413 reactions.

- NADPH + H+ + Acetoacetyl-ACP => NADP + (R)-3-Hydroxyacyl-[acyl-carrier protein] in the cytosol. 3-oxoacyl-[acyl-carrier-protein] reductase (n-C4:0) (EC 1.1.1.100), no gene assigned.
- H2O + L-Prolinylglycine <=> Glycine + L-Proline in the cytosol. aminopeptidase (pro-gly) (EC 3.4.11.2), no gene assigned.
- L-Proline + Ubiquinone-8 => H+ + 1-Pyrroline-5-carboxylate + Ubiquinol-8 in the cytosol. proline oxidase (EC 1.5.1.2), no gene assigned.
- S-Adenosyl-L-methionine + S + Dethiobiotin => L-Methionine + H+ + BIOT + 5'-Deoxyadenosine in the cytosol. Biotin synthase (EC 2.8.1.6), no gene assigned.
- ATP + 1,2-Diacyl-sn-glycerol didodecanoyl => ADP + 1,2-didodecanoyl-sn-glycerol 3-phosphate in the cytosol. diacylglycerol kinase (n-C12:0) (EC 2.7.1.107), no gene assigned.
- ATP + 1,2-Diacyl-sn-glycerol ditetradecanoyl => ADP + 1,2-ditetradecanoyl-sn-glycerol 3-phosphate in the cytosol. diacylglycerol kinase (n-C14:0) (EC 2.7.1.107), no gene assigned.
- ATP + 1,2-Diacyl-sn-glycerol ditetradec-7-enoyl => ADP + 1,2-ditetradec-7-enoyl-sn-glycerol 3-phosphate in the cytosol. diacylglycerol kinase (n-C14:1) (EC 2.7.1.107), no gene assigned.
- ATP + 1,2-Diacyl-sn-glycerol dihexadecanoyl => ADP + 1,2-dihexadecanoyl-sn-glycerol 3-phosphate in the cytosol. diacylglycerol kinase (n-C16:0) (EC 2.7.1.107), no gene assigned.
- ATP + 1,2-Diacyl-sn-glycerol dihexadec-9-enoyl => ADP + 1,2-dihexadec-9-enoyl-sn-glycerol 3-phosphate in the cytosol. diacylglycerol kinase (n-C16:1) (EC 2.7.1.107), no gene assigned.
- ATP + 1,2-Diacyl-sn-glycerol dioctadecanoyl => ADP + 1,2-dioctadecanoyl-sn-glycerol 3-phosphate in the cytosol. diacylglycerol kinase (n-C18:0) (EC 2.7.1.107), no gene assigned.
- ATP + 1,2-Diacyl-sn-glycerol dioctadec-11-enoyl => ADP + 1,2-dioctadec-11-enoyl-sn-glycerol 3-phosphate in the cytosol. diacylglycerol kinase (n-C18:1) (EC 2.7.1.107), no gene assigned.
- NADH + H+ + trans-3-cis-5-dodecenoyl-[acyl-carrier protein] => NAD + cis-dodec-5-enoyl-[acyl-carrier protein] in the cytosol. enoyl-[acyl-carrier-protein] reductase (NADH) (n-C12:1) (EC 1.3.1.9), no gene assigned.
- NADH + H+ + trans-3-cis-7-myristoleoyl-[acyl-carrier protein] => NAD + Tetradecenoyl-ACP in the cytosol. enoyl-[acyl-carrier-protein] reductase (NADH) (n-C14:1) (EC 1.3.1.9), no gene assigned.
- NADH + H+ + trans-3-cis-9-palmitoleoyl-[acyl-carrier protein] => NAD + Hexadecenoyl-ACP in the cytosol. enoyl-[acyl-carrier-protein] reductase (NADH) (n-C16:1) (EC 1.3.1.9), no gene assigned.
- Hexadecenoyl-ACP + 1-hexadec-9-enoyl-sn-glycerol 3-phosphate => ACP + 1,2-dihexadec-9-enoyl-sn-glycerol 3-phosphate in the cytosol. 1-hexadec-7-enoyl-sn-glycerol 3-phosphate O-acyltransferase (n-C16:1) (EC 2.3.1.51), no gene assigned.
- Glycerol-3-phosphate + Hexadecenoyl-ACP => ACP + 1-hexadec-9-enoyl-sn-glycerol 3-phosphate in the cytosol. glycerol-3-phosphate acyltransferase (C16:1) (EC 2.3.1.15), no gene assigned.
- NADH + H+ + trans-octadec-2-enoyl-[acyl-carrier protein] => NAD + Octadecanoyl-ACP in the cytosol. enoyl-[acyl-carrier-protein] reductase (NADH) (n-C18:0) (EC 1.3.1.9), no gene assigned.
- Octadecanoyl-ACP + 1-octadecanoyl-sn-glycerol 3-phosphate => ACP + 1,2-dioctadecanoyl-sn-glycerol 3-phosphate in the cytosol. 1-octadecanoyl-sn-glycerol 3-phosphate O-acyltransferase (n-C18:0) (EC 2.3.1.51), no gene assigned.
- Glycerol-3-phosphate + Octadecanoyl-ACP => ACP + 1-octadecanoyl-sn-glycerol 3-phosphate in the cytosol. glycerol-3-phosphate acyltransferase (C18:0) (EC 2.3.1.15), no gene assigned.
- strcoa + 1-octadecanoyl-sn-glycerol 3-phosphate => CoA + 1,2-dioctadecanoyl-sn-glycerol 3-phosphate in the cytosol. stearoyl-1-acylglycerol-3-phosphate O-acyltransferase (EC 2.3.1.51), no gene assigned.
- NADH + H+ + trans-3-cis-11-vacceoyl-[acyl-carrier protein] => NAD + Octadecenoyl-ACP in the cytosol. enoyl-[acyl-carrier-protein] reductase (NADH) (n-C18:1) (EC 1.3.1.9), no gene assigned.
- H2O + (2E)-Octadecenoyl-CoA => (S)-3-Hydroxyoctadecanoyl-CoA in the cytosol. 3-hydroxyacyl-CoA dehydratase (3-hydroxyoctadecanoyl-CoA) (EC 4.2.1.17), no gene assigned.
- ATP + CoA + H+ + Decanoate => PPi + AMP + Decanoyl-CoA in the cytosol. fatty-acid-CoA ligase (decanoate transport via vectoral Co-A coupling) (EC 6.2.1.3), no gene assigned.
- ATP + CoA + H+ + ddca => PPi + AMP + Lauroyl-CoA in the cytosol. fatty-acid-CoA ligase (dodecanoate transport via vectoral Co-A coupling) (EC 6.2.1.3), no gene assigned.
- ATP + CoA + H+ + tetradecenoate => PPi + AMP + Tetradecenoyl-CoA in the cytosol. fatty-acid-CoA ligase (tetradecenoate transport via vectoral Co-A coupling) (EC 6.2.1.3), no gene assigned.
- ATP + CoA + H+ + hexadecenoate => PPi + AMP + Hexadecenoyl-CoA in the cytosol. fatty-acid-CoA ligase (hexadecenoate transport via vectoral Co-A coupling) (EC 6.2.1.3), no gene assigned.
- ATP + CoA + H+ + ocdca => PPi + AMP + strcoa in the cytosol. fatty-acid-CoA ligase (octadecanoate transport via vectoral Co-A coupling) (EC 6.2.1.3), no gene assigned.
- ATP + CoA + H+ + octadecenoate => PPi + AMP + Octadecenoyl-CoA in the cytosol. fatty-acid-CoA ligase (octadecenoate transport via vectoral Co-A coupling) (EC 6.2.1.3), no gene assigned.
- ATP + CoA + H+ + Hexanoate => PPi + AMP + Hexanoyl-CoA in the cytosol. fatty-acid-CoA ligase (hexanoate transport via vectoral Co-A coupling) (EC 6.2.1.3), no gene assigned.
- ATP + CoA + H+ + octanoate => PPi + AMP + Octanoyl-CoA in the cytosol. fatty-acid-CoA ligase (octanoate transport via vectoral Co-A coupling) (EC 6.2.1.3), no gene assigned.
- Glycerol-3-phosphate + Dodecanoyl-ACP => ACP + 1-dodecanoyl-sn-glycerol 3-phosphate in the cytosol. glycerol-3-phosphate acyltransferase (C12:0) (EC 2.3.1.15), no gene assigned.
- Dodecanoyl-ACP + 1-dodecanoyl-sn-glycerol 3-phosphate => ACP + 1,2-didodecanoyl-sn-glycerol 3-phosphate in the cytosol. 1-tetradecanoyl-sn-glycerol 3-phosphate O-acyltransferase (n-C12:0) (EC 2.3.1.51), no gene assigned.
- Glycerol-3-phosphate + Myristoyl-ACP => ACP + 1-tetradecanoyl-sn-glycerol 3-phosphate in the cytosol. glycerol-3-phosphate acyltransferase (C14:0) (EC 2.3.1.15), no gene assigned.
- Glycerol-3-phosphate + Palmitoyl-ACP => ACP + 1-hexadecanoyl-sn-glycerol 3-phosphate in the cytosol. glycerol-3-phosphate acyltransferase (C16:0) (EC 2.3.1.15), no gene assigned.
- Palmitoyl-ACP + 1-hexadecanoyl-sn-glycerol 3-phosphate => ACP + 1,2-dihexadecanoyl-sn-glycerol 3-phosphate in the cytosol. 1-hexadecanoyl-sn-glycerol 3-phosphate O-acyltransferase (n-C16:0) (EC 2.3.1.51), no gene assigned.
- Palmitoyl-CoA + 1-hexadecanoyl-sn-glycerol 3-phosphate => CoA + 1,2-dihexadecanoyl-sn-glycerol 3-phosphate in the cytosol. palmitoyl-1-acylglycerol-3-phosphate O-acyltransferase (EC 2.3.1.51), no gene assigned.
- ADP-L-glycero-D-manno-heptose + glucosyl-glucosyl-galactosyl-glucosyl-inner core oligosaccharide lipid A <=> ADP + core oligosaccharide lipid A in the cytosol. heptosyltransferase IV (LPS core synthesis) (EC 2.4.1.56), no gene assigned.
- ATP + L-Lysine + H+ + tRNA(Lys) => PPi + AMP + L-Lysine-tRNA (Lys) in the cytosol. Lysyl-tRNA synthetase (EC 6.1.1.6), no gene assigned.
- H2O + two disacharide linked murein units, pentapeptide crosslinked tetrapeptide (A2pm->D-ala) (middle of chain) <=> Ala-Ala + two disacharide linked murein units, tripeptide crosslinked tetrapeptide (A2pm->D-ala) (middle of chain) in the cytosol. murein L,D-carboxypeptidase (murein5px4p) (periplasm) (EC 3.4.17.13), no gene assigned.
- H2O + two linked disacharide pentapeptide murein units (uncrosslinked, middle of chain) <=> Ala-Ala + two linked disacharide pentapeptide and tripeptide murein units (uncrosslinked, middle of chain) in the cytosol. murein L,D-carboxypeptidase (murein5p5p) (periplasm) (EC 3.4.17.13), no gene assigned.
- H2O + dIMP => Phosphate + H+ + Deoxyinosine in the cytosol. 5'-nucleotidase (dIMP) (EC 3.1.3.5), no gene assigned.
- H2O + dITP => Phosphate + H+ + dIDP in the cytosol. nucleoside-triphosphatase (dITP) (EC 3.6.1.15), no gene assigned.
- H2O + XTP => Phosphate + H+ + XDP in the cytosol. nucleoside-triphosphatase (XTP) (EC 3.6.1.15), no gene assigned.
- H2O + GTP => H+ + Guanosine + Triphosphate in the cytosol. Nucleoside triphosphate tripolyhydrolase (EC 3.1.5.1), no gene assigned.
- 3-phosphoadenylylsulfate + glutaredoxin (reduced) => Adenosine 3-5-bisphosphate + Sulfite + glutaredoxin (oxidized) in the cytosol. phosphoadenylyl-sulfate reductase (glutaredoxin) (EC 1.8.4.8), no gene assigned.
- H2O + Adenosine 3-5-bisphosphate => Phosphate + AMP + H+ in the cytosol. Adenosine 3',5'-bisphosphate 3'(2')-phosphohydrolase (EC 3.1.3.7), no gene assigned.
- ATP + Phosphate + H+ <=> ADP + PPi in the cytosol. polyphosphate kinase (EC 2.7.4.1), no gene assigned.
- H2O + UDP-N-acetylglucosamine => UMP + N-Acetyl-D-glucosamine1-phosphate in the cytosol. UDP-N-acetyl-D-glucosamine pyrophosphohydrolase (periplasm) (EC 3.6.1.45), no gene assigned.
- H2O + UDP-galactose => UMP + D-Galactose 1-phosphate in the cytosol. UDPgalactose pyrophosphohydrolase (EC 3.6.1.45), no gene assigned.
- H2O + UDPglucuronate => UMP + D-Glucuronate 1-phosphate in the cytosol. UDP-D-glucuronate pyrophosphohydrolase (periplasm) (EC 3.6.1.45), no gene assigned.
- NADH + H+ + L-Sorbose => NAD + D-Gulitol in the cytosol. L-sorbitol dehydrogenase (L-sorbose-producing) (EC 1.1.1.14), no gene assigned.
- Amylose <=> Glycogen in the cytosol. 1,4-alpha-glucan branching enzyme (EC 2.4.1.18), no gene assigned.
- Phosphate + H+ + Glycogen <=> Glucose-1-phosphate + glycogen(n-1) in the cytosol. cpd00155 phosphorylase (EC 2.4.1.1), no gene assigned.
- Phosphate + H+ + branching glycogen <=> Glucose-1-phosphate + glycogen(n-1)branch in the cytosol. glycogen phosphorylase (EC 2.4.1.1), no gene assigned.
- ADPglucose + glycogen(n-1) <=> ADP + Glycogen in the cytosol. glycogen synthase (ADPGlc) (EC 2.4.1.21), no gene assigned.
- Glycogen <=> branching glycogen in the cytosol. 1,4-alpha-glucan branching enzyme (glycogen -> bglycogen) (EC 2.4.1.18), no gene assigned.
- NADH + L-Glutamyl 5-phosphate <=> NAD + Phosphate + L-Glutamate5-semialdehyde in the cytosol. glutamate-5-semialdehyde dehydrogenase (EC 1.2.1.41), no gene assigned.
- ATP + CoA + H+ + hexacosanoate => PPi + AMP + Hexacosanoyl-CoA in the cytosol. fatty-acid--CoA ligase (n-C26:0), peroxisomal (EC 6.2.1.3), no gene assigned.
- ATP + CoA + H+ + tetracosanoate => PPi + AMP + Lignoceroyl-CoA in the cytosol. fatty-acid--CoA ligase (n-C24:0), peroxisomal (EC 6.2.1.3), no gene assigned.
- ATP + CoA + H+ + octadecynoate => PPi + AMP + Octadecynoyl-CoA in the cytosol. fatty-acid--CoA ligase (octadecynoate) (EC 6.2.1.3), no gene assigned.
- H2O + trans-Hexacos-2-enoyl-CoA <=> (S)-3-Hydroxyhexacosyl-CoA in the cytosol. 3-hydroxyacyl-CoA dehydratase (3-hydroxyhexacosyl-CoA), peroxisomal (EC 4.2.1.17), no gene assigned.
- GDP-mannose + Man-beta1->4GlcNAc-beta1->4GlcNAc-PP-Dol <=> GDP + alpha-D-mannosyl-beta-D-mannosyl-diacylchitobiosyldiphosphodolichol in the cytosol. Glycolipid 1,3-alpha-D-mannosyltransferase, Golgi apparatus (EC 2.4.1.132), no gene assigned.
- H2O + dGTP => Phosphate + H+ + dGDP in the cytosol. nucleoside-triphosphatase (dGTP) (EC 3.6.1.15), no gene assigned.
- S + Dethiobiotin => 2 H+ + BIOT in the cytosol. biotin synthase (EC 2.8.1.6), no gene assigned.
- AIR => Phosphate + Glycolaldehyde + Toxopyrimidine in the cytosol. 4-amino-5-hydroxymethyl-2-methylpyrimidine synthetase, no gene assigned.
- S-Adenosyl-L-methionine + Cytosine => S-Adenosyl-homocysteine + H+ + 5-Methylcytosine in the cytosol. cytosine 5-methyltransferase (EC 2.1.1.37), no gene assigned.
- 2,3-Dihydroxy-3-methylvalerate => H2O + (R)-2-Oxo-3-methylpentanoate in the cytosol. dihydroxy-acid dehydratase (2,3-dihydroxy-3-methylpentanoate) (EC 4.2.1.9), no gene assigned.
- Starch <=> Dextrin in the cytosol. alpha-amylase (EC 3.2.1.1), no gene assigned.
- 2 H2O + Arabinan <=> 3 L-Arabinose in the cytosol. alpha-N-arabinofuranosidase (EC 3.2.1.55), no gene assigned.
- H2O + 1,4-beta-D-Xylan <=> Xylose in the cytosol. xylan 1,4-beta-xylosidase (EC 3.2.1.37), no gene assigned.
- ATP + CoA + Fatty acid (Iso-C16:1) => PPi + AMP + Iso-C16:1 CoA in the cytosol. fatty-acid--CoA ligase (Iso-C16:1) (EC 6.2.1.3), no gene assigned.
- ATP + CoA + Fatty acid (Anteiso-C17:1) => PPi + AMP + Anteiso-C17:1 CoA in the cytosol. fatty-acid--CoA ligase (anteiso-C17:1) (EC 6.2.1.3), no gene assigned.
- ATP + CoA + Fatty acid (Iso-C17:1) => PPi + AMP + Iso-C17:1 CoA in the cytosol. fatty-acid--CoA ligase (Iso-C17:1) (EC 6.2.1.3), no gene assigned.
- H2O + CMP + H+ => NH3 + UMP in the cytosol. dCMP deaminase (CMP) (EC 3.5.4.12), no gene assigned.
- NAD + GTP => NADP + GDP in the cytosol. NAD kinase (GTP) (EC 2.7.1.23), no gene assigned.
- NAD + dGTP => NADP + dGDP in the cytosol. NAD kinase (dGTP) (EC 2.7.1.23), no gene assigned.
- NAD + TTP => NADP + dTDP in the cytosol. NAD kinase (dTTP) (EC 2.7.1.23), no gene assigned.
- H2O + ATP + Cbl <=> Phosphate + PPi + Calomide in the cytosol. cob(I)alamin adenosyltransferase (EC 2.5.1.17), no gene assigned.
- H2O + Phosphatidylglycerophosphate => Phosphate + H+ + Phospatidylglycerol (Ecoli) in the cytosol. Phosphatidylglycerol phosphate phosphatase (Ecoli) (EC 3.1.3.27), no gene assigned.
- L-Serine + CDP-diacylglycerol => CMP + phosphatidylserine (Ecoli) in the cytosol. Phosphatidylserine syntase (Ecoli) (EC 2.7.8.8), no gene assigned.
- H+ + phosphatidylserine (Ecoli) => CO2 + Phosphatidylethanolamine (Ecoli) in the cytosol. Phosphatidylserine decarboxylase (Ecoli) (EC 4.1.1.65), no gene assigned.
- 45 CDPglycerol + N-Acetyl-beta-D-mannosaminyl-1,4-N-acetyl-D- glucosaminyldiphosphoundecaprenol => 45 CMP + Prenol-45n teichoic acid in the cytosol. CDP-glycerol:poly(glycerophosphate) glycerophosphotransferase (EC 2.7.8.12), no gene assigned.
- 45 UDP-glucose + Prenol-45n teichoic acid => 45 UDP + Prenol-45n teichoic acid-glucose substituted in the cytosol. Poly(glycerol-phosphate) alpha-glucosyltransferase (EC 2.4.1.52), no gene assigned.
- Prenol-45n teichoic acid + Peptidoglycan polymer (n-1 subunits) => Undecaprenylphosphate + glycerol teichoic acid (n=45), linked, unsubstituted in the cytosol. Teichoic acid (unsubstituted) export (EC 3.6.3.40), no gene assigned.
- Prenol-45n teichoic acid-alanine substituted + Peptidoglycan polymer (n-1 subunits) => Undecaprenylphosphate + glycerol teichoic acid (n=45), linked, D-ala substituted in the cytosol. Teichoic acid (D-alanine substituted) export (EC 3.6.3.40), no gene assigned.
- Glycerol-3-phosphate + Palmitoyl-CoA => CoA + 1-hexadecanoyl-sn-glycerol 3-phosphate in the cytosol. palmitoyl-glycerol-3-phosphate O-acyltransferase (EC 2.3.1.15), no gene assigned.
- CO2 + Diisoheptadecanoylphosphatidylethanolamine => 2 H+ + Diisoheptadecanoylphosphatidylserine in the cytosol. isoheptadecanoyl-phosphatidylserine decarboxylase (EC 4.1.1.65), no gene assigned.
- CO2 + Dianteisoheptadecanoylphosphatidylethanolamine => 2 H+ + Dianteisoheptadecanoylphosphatidylserine in the cytosol. anteisoheptadecanoyl-phosphatidylserine decarboxylase (EC 4.1.1.65), no gene assigned.
- CO2 + Diisotetradecanoylphosphatidylethanolamine => 2 H+ + Diisotetradecanoylphosphatidylserine in the cytosol. isotetradecanoyl-phosphatidylserine decarboxylase (EC 4.1.1.65), no gene assigned.
- CO2 + Diisopentadecanoylphosphatidylethanolamine => 2 H+ + Diisopentadecanoylphosphatidylserine in the cytosol. isopentadecanoyl-phosphatidylserine decarboxylase (EC 4.1.1.65), no gene assigned.
- CO2 + Dianteisopentadecanoylphosphatidylethanolamine => 2 H+ + Dianteisopentadecanoylphosphatidylserine in the cytosol. anteisopentadecanoyl-phosphatidylserine decarboxylase (EC 4.1.1.65), no gene assigned.
- CO2 + Diisohexadecanoylphosphatidylethanolamine => 2 H+ + Diisohexadecanoylphosphatidylserine in the cytosol. isohexadecanoyl-phosphatidylserine decarboxylase (EC 4.1.1.65), no gene assigned.
- ATP + 1,2-Diisoheptadecanoyl-sn-glycerol => ADP + 1,2-diisoheptadecanoyl-sn-glycerol 3-phosphate in the cytosol. isoheptadecanoyl-Diacylglycerol kinase (EC 2.7.1.107), no gene assigned.
- ATP + 1,2-Dianteisoheptadecanoyl-sn-glycerol => ADP + 1,2-dianteisoheptadecanoyl-sn-glycerol 3-phosphate in the cytosol. anteisoheptadecanoyl-Diacylglycerol kinase (EC 2.7.1.107), no gene assigned.
- ATP + 1,2-Diisotetradecanoyl-sn-glycerol => ADP + 1,2-diisotetradecanoyl-sn-glycerol 3-phosphate in the cytosol. isotetradecanoyl-Diacylglycerol kinase (EC 2.7.1.107), no gene assigned.
- ATP + 1,2-Diisopentadecanoyl-sn-glycerol => ADP + 1,2-diisopentadecanoyl-sn-glycerol 3-phosphate in the cytosol. isopentadecanoyl-Diacylglycerol kinase (EC 2.7.1.107), no gene assigned.
- ATP + 1,2-Dianteisopentadecanoyl-sn-glycerol => ADP + 1,2-dianteisopentadecanoyl-sn-glycerol 3-phosphate in the cytosol. anteisopentadecanoyl-Diacylglycerol kinase (EC 2.7.1.107), no gene assigned.
- ATP + 1,2-Diisohexadecanoyl-sn-glycerol => ADP + 1,2-diisohexadecanoyl-sn-glycerol 3-phosphate in the cytosol. isohexadecanoyl-Diacylglycerol kinase (EC 2.7.1.107), no gene assigned.
- 24 CDPglycerol + Diglucosyl-1,2 dipalmitoylglycerol => 24 CMP + Palmitoyllipoteichoic acid (n=24), linked, unsubstituted in the cytosol. palmitoyl-lipoteichoic acid synthesis (n=24), linked, unsubstituted (EC 2.7.8.12), no gene assigned.
- 24 UDP-glucose + Palmitoyllipoteichoic acid (n=24), linked, unsubstituted => 24 UDP + Palmitoyllipoteichoic acid (n=24), linked, glucose substituted in the cytosol. palmitoyl-lipoteichoic acid synthesis (n=24), linked, glucose substituted (EC 2.4.1.52), no gene assigned.
- 24 CDPglycerol + Diglucosyl-1,2 dimyristoylglycerol => 24 CMP + Myristoyllipoteichoic acid (n=24), linked, unsubstituted in the cytosol. myristoyl-lipoteichoic acid synthesis (n=24), linked, unsubstituted (EC 2.7.8.12), no gene assigned.
- 24 UDP-glucose + Myristoyllipoteichoic acid (n=24), linked, unsubstituted => 24 UDP + Myristoyllipoteichoic acid (n=24), linked, glucose substituted in the cytosol. myristoyl-lipoteichoic acid synthesis (n=24), linked, glucose substituted (EC 2.4.1.52), no gene assigned.
- 24 CDPglycerol + Diglucosyl-1,2 distearoylglycerol => 24 CMP + Stearoyllipoteichoic acid (n=24), linked, unsubstituted in the cytosol. stearoyl-lipoteichoic acid synthesis (n=24), linked, unsubstituted (EC 2.7.8.12), no gene assigned.
- 24 UDP-glucose + Stearoyllipoteichoic acid (n=24), linked, unsubstituted => 24 UDP + Stearoyllipoteichoic acid (n=24), linked, glucose substituted in the cytosol. stearoyl-lipoteichoic acid synthesis (n=24), linked, glucose substituted (EC 2.4.1.52), no gene assigned.
- 24 CDPglycerol + Diglucosyl-1,2 diisoheptadecanoylglycerol => 24 CMP + Isoheptadecanoyllipoteichoic acid (n=24), linked, unsubstituted in the cytosol. isoheptadecanoyl-lipoteichoic acid synthesis (n=24), linked, unsubstituted (EC 2.7.8.12), no gene assigned.
- 24 UDP-glucose + Isoheptadecanoyllipoteichoic acid (n=24), linked, unsubstituted => 24 UDP + Isoheptadecanoyllipoteichoic acid (n=24), linked, glucose substituted in the cytosol. isoheptadecanoyl-lipoteichoic acid synthesis (n=24), linked, glucose substituted (EC 2.4.1.52), no gene assigned.
- 24 CDPglycerol + Diglucosyl-1,2 dianteisoheptadecanoylglycerol => 24 CMP + Anteisoheptadecanoyllipoteichoic acid (n=24), linked, unsubstituted in the cytosol. anteisoheptadecanoyl-lipoteichoic acid synthesis (n=24), linked, unsubstituted (EC 2.7.8.12), no gene assigned.
- 24 UDP-glucose + Anteisoheptadecanoyllipoteichoic acid (n=24), linked, unsubstituted => 24 UDP + Anteisoheptadecanoyllipoteichoic acid (n=24), linked, glucose substituted in the cytosol. anteisoheptadecanoyl-lipoteichoic acid synthesis (n=24), linked, glucose substituted (EC 2.4.1.52), no gene assigned.
- 24 CDPglycerol + Diglucosyl-1,2 diisotetradecanoylglycerol => 24 CMP + Isotetradecanoyllipoteichoic acid (n=24), linked, unsubstituted in the cytosol. isotetradecanoyl-lipoteichoic acid synthesis (n=24), linked, unsubstituted (EC 2.7.8.12), no gene assigned.
- 24 UDP-glucose + Isotetradecanoyllipoteichoic acid (n=24), linked, unsubstituted => 24 UDP + Isotetradecanoyllipoteichoic acid (n=24), linked, glucose substituted in the cytosol. isotetradecanoyl-lipoteichoic acid synthesis (n=24), linked, glucose substituted (EC 2.4.1.52), no gene assigned.
- 24 CDPglycerol + Diglucosyl-1,2 diisopentadecanoylglycerol => 24 CMP + Isopentadecanoyllipoteichoic acid (n=24), linked, unsubstituted in the cytosol. isopentadecanoyl-lipoteichoic acid synthesis (n=24), linked, unsubstituted (EC 2.7.8.12), no gene assigned.
- 24 UDP-glucose + Isopentadecanoyllipoteichoic acid (n=24), linked, unsubstituted => 24 UDP + Isopentadecanoyllipoteichoic acid (n=24), linked, glucose substituted in the cytosol. isopentadecanoyl-lipoteichoic acid synthesis (n=24), linked, glucose substituted (EC 2.4.1.52), no gene assigned.
- 24 CDPglycerol + Diglucosyl-1,2 dianteisopentadecanoylglycerol => 24 CMP + Anteisopentadecanoyllipoteichoic acid (n=24), linked, unsubstituted in the cytosol. anteisopentadecanoyl-lipoteichoic acid synthesis (n=24), linked, unsubstituted (EC 2.7.8.12), no gene assigned.
- 24 UDP-glucose + Anteisopentadecanoyllipoteichoic acid (n=24), linked, unsubstituted => 24 UDP + Anteisopentadecanoyllipoteichoic acid (n=24), linked, glucose substituted in the cytosol. anteisopentadecanoyl-lipoteichoic acid synthesis (n=24), linked, glucose substituted (EC 2.4.1.52), no gene assigned.
- 24 CDPglycerol + Diglucosyl-1,2 diisohexadecanoylglycerol => 24 CMP + Isohexadecanoyllipoteichoic acid (n=24), linked, unsubstituted in the cytosol. isohexadecanoyl-lipoteichoic acid synthesis (n=24), linked, unsubstituted (EC 2.7.8.12), no gene assigned.
- 24 UDP-glucose + Isohexadecanoyllipoteichoic acid (n=24), linked, unsubstituted => 24 UDP + Isohexadecanoyllipoteichoic acid (n=24), linked, glucose substituted in the cytosol. isohexadecanoyl-lipoteichoic acid synthesis (n=24), linked, glucose substituted (EC 2.4.1.52), no gene assigned.
- ATP + CoA + H+ + fa1 => PPi + AMP + Iso-C14:0 CoA in the cytosol. fatty-acid--CoA ligase (Iso-C14:0) (EC 6.2.1.3), no gene assigned.
- ATP + CoA + H+ + fa4 => PPi + AMP + Anteiso-C15:0 CoA in the cytosol. fatty-acid--CoA ligase (anteiso-C15:0) (EC 6.2.1.3), no gene assigned.
- ATP + CoA + H+ + fa3 => PPi + AMP + Iso-C15:0 CoA in the cytosol. fatty-acid--CoA ligase (Iso-C15:0) (EC 6.2.1.3), no gene assigned.
- ATP + CoA + H+ + fa6 => PPi + AMP + Iso-C16:0 CoA in the cytosol. fatty-acid--CoA ligase (Iso-C16:0) (EC 6.2.1.3), no gene assigned.
- ATP + CoA + H+ + fa12 => PPi + AMP + Anteiso-C17:0 CoA in the cytosol. fatty-acid--CoA ligase (anteiso-C17:0) (EC 6.2.1.3), no gene assigned.
- ATP + CoA + H+ + fa11 => PPi + AMP + Iso-C17:0 CoA in the cytosol. fatty-acid--CoA ligase (Iso-C17:0) (EC 6.2.1.3), no gene assigned.
- S-Adenosyl-L-methionine + tRNA guanine => S-Adenosyl-homocysteine + H+ + tRNA containing N1-methylguanine in the cytosol. S-Adenosyl-L-methionine:tRNA (guanine-N1-)-methyltransferase (EC 2.1.1.31), no gene assigned.
- S-Adenosyl-L-methionine + tRNA guanine => S-Adenosyl-homocysteine + tRNA containing N7-methylguanine in the cytosol. S-Adenosyl-L-methionine:tRNA (guanine-N7-)-methyltransferase (EC 2.1.1.33), no gene assigned.
- H2O + Penicillin G => H+ + Benzylpenicilloic acid in the cytosol. rxn11599 (EC 3.5.2.6), no gene assigned.
- Fe2+ + Protoporphyrin <=> Heme + 2 H+ in the cytosol. ferrochelatase, no gene assigned.
- PPi + AICAR <=> PRPP + C04051 in the cytosol. adenine phosphoribosyltransferase (EC 2.4.2.7), no gene assigned.
- H2O + Gly-Cys => Glycine + L-Cysteine in the cytosol. Gly-Cys aminopeptidase (EC 3.4.11.2), no gene assigned.
- H2O + Gly-Leu => Glycine + L-Leucine in the cytosol. Gly-Leu aminopeptidase (EC 3.4.11.2), no gene assigned.
- H2O + Gly-Phe => Glycine + L-Phenylalanine in the cytosol. Gly-Phe aminopeptidase (EC 3.4.11.2), no gene assigned.
- H2O + Gly-Tyr => Glycine + L-Tyrosine in the cytosol. Gly-Try aminopeptidase (EC 3.4.11.2), no gene assigned.
- H2O + Crotonyl-CoA <=> 3-Hydroxybutyryl-CoA in the cytosol. 3-Hydroxybutyryl-CoA-hydratase, no gene assigned.
- NAD + 3-Hydroxybutyryl-CoA <=> NADH + H+ + Acetoacetyl-CoA in the cytosol. 3-Hydroxybutyryl-CoA-reductase, no gene assigned.
- NADP + H+ + ferrodoxin (reduced form 4:2) <=> NADPH + ferrodoxin (oxidized form 4:2) in the cytosol. ferredoxin-NADP reductase (EC 1.18.1.2), no gene assigned.
- 4-Aminobutanal + 1,3-Propanediamine + FADH2 => H2O + FAD + Spermidine in the cytosol. Spermidine dehydrogenase, no gene assigned.
- 2 Undecaprenyl-diphospho-N-acetylmuramoyl--N-acetylglucosamine-L-ala-D-glu-meso-2-6-diaminopimeloyl-D-ala-D-ala => 2 H+ + 2 Bactoprenyl diphosphate + two linked disacharide pentapeptide murein units (uncrosslinked, middle of chain) in the cytosol. Peptidoglycan subunit synthesis, no gene assigned.
- ATP + N-Acetyl-D-hexosamine <=> ADP + N-Acetyl-alpha-D-hexosamine 1-phosphate in the cytosol. ATP:N-acetyl-D-hexosamine 1-phosphotransferase (EC 2.7.1.162), no gene assigned.
- ATP + tRNA uridine + C15812 <=> PPi + AMP + C15811 + tRNA containing s2U in the cytosol. [enzyme]-S-sulfanylcysteine:tRNA-uridine sulfurtransferase(ATP-hydrolysing) (EC 2.8.1.4), no gene assigned.
- ATP + Protein tyrosine => ADP + Protein tyrosine phosphate in the cytosol. ATP:[protein]-L-tyrosine O-phosphotransferase (receptor-type) (EC 2.7.10.1, 2.7.10.2, 2.7.12.1, 2.7.12.2), no gene assigned.
- H2O + Protein tyrosine phosphate => Phosphate + H+ + Protein tyrosine in the cytosol. Protein-tyrosine-phosphate phosphohydrolase (EC 3.1.3.48), no gene assigned.